One subsystem of Leptolyngbya_sp.O-77 (paromita98/RECONSTRUCTION-OF-GENOME-SCALE-METABOLIC-MODEL), a genome-scale metabolic model of an organism or community that the file does not name: 3 reactions and 2 genes.

reaction | equation | compartment | EC | gene rule | PMID
5-Methylthio-5-deoxy-D-ribose-1-phosphate ketol-isomerase | methylthioribose-1-phosphate <-> methylthioribulose-1-phosphate | cytosol | 5.3.1.23 | NZ_AP017367_1_1803178_1804215 | -
O3-acetyl-L-serine:thiosulfate 2-amino-2-carboxyethyltransferase (reducing, L-cysteine-forming) | O-Acetyl-L-serine + H2S2O3 + trdrd -> H+ + Acetate + Sulfite + L-Cysteine + trdox | cytosol | 2.5.1.47 | NZ_AP017367_1_1041820_1042749 | -
S-methyl-5-thioribose-1-phosphate isomerase | 5-Deoxyribose-1-phosphate <-> 5-deoxy-D-ribulose-1-phosphate-c0 | cytosol | 5.3.1.23 | NZ_AP017367_1_1803178_1804215 | -

Genes: NZ_AP017367_1_1803178_1804215, NZ_AP017367_1_1041820_1042749

Subsystem: S-methyl-5-thio-alpha-D-ribose 1-phosphate degradation II